Aminosugar metabolism in Escherichia coli P0299917 7
Subsystem of AGORA2 Escherichia coli P0299917 7, a genome-scale metabolic model of Escherichia coli P0299917 7, version 2.01. It holds 13 reactions and 14 genes.

- N-acetylneuraminate → N-acetyl-D-mannosamine + Pyruvate in the cytosol. N-Acetylneuraminate lyase (EC 4.1.3.3), encoded by ECP02999177_RS18035. Rhea 23299; KEGG R01811; MetaNetX MNXR95296.
- N-acetyl-D-mannosamine + ATP → N-acetyl-D-mannosamine 6-phosphate(2-) + ADP + proton in the cytosol. N-Acetyl-D-Mannosamine Kinase (EC 2.7.1.60), encoded by ECP02999177_RS18020. Rhea 25256; KEGG R02705; MetaNetX MNXR95805.
- N-acetyl-D-mannosamine 6-phosphate(2-) ⇌ N-acetyl-D-glucosamine 6-phosphate(2-) in the cytosol. N-acetylmannosamine 6-phosphate epimerase (EC 5.1.3.9), encoded by ECP02999177_RS18025 or ECP02999177_RS23955. MetaNetX MNXR81674.
- N-acetyl-D-glucosamine 6-phosphate(2-) + Water → Acetate + D-Glucosamine 6-phosphate in the cytosol. N-Acetylglucosamine-6-Phosphate Deacetylase (EC 3.5.1.25), encoded by ECP02999177_RS03495. Rhea 22939; KEGG R02059; MetaNetX MNXR95528.
- D-Glucosamine 6-phosphate + Water → D-Fructose 6-phosphate + Ammonium in the cytosol. Glucosamine-6-Phosphate Deaminase (EC 3.5.99.6), encoded by ECP02999177_RS03500. Rhea 12175; KEGG R00765; MetaNetX MNXR99905.
- D-Fructose 6-phosphate + L-glutamine → D-Glucosamine 6-phosphate + L-glutamate in the cytosol. Glutamine-Fructose-6-Phosphate Transaminase (EC 2.6.1.16), encoded by 1116053.3.4121.peg. MetaNetX MNXR100107.
- Water + UDP-N-acetyl-alpha-D-glucosamine(2-) ⇌ N-acetyl-D-mannosamine + proton + UDP in the cytosol. UDP-N-acetyl-D-glucosamine 2-epimerase (Hydrolysis) (EC 3.2.1.183, 5.1.3.14, 5.1.3.7), encoded by ECP02999177_RS21090. KEGG R00414; MetaNetX MNXR105025.
- N-Acetyl-D-glucosamine 1-phosphate + proton + UTP → Diphosphate + UDP-N-acetyl-alpha-D-glucosamine(2-) in the cytosol. UDP-N-Acetylglucosamine Diphosphorylase (EC 2.7.7.23), encoded by 1116053.3.4122_5_4.peg. MetaNetX MNXR105033.
- UDP-N-acetyl-alpha-D-glucosamine(2-) ⇌ UDP-N-acetyl-D-mannosamine in the cytosol. UDP-N-acetylglucosamine 2-epimerase (EC 5.1.3.14), encoded by ECP02999177_RS21090. MetaNetX MNXR55976.
- Water + 2 Nicotinamide adenine dinucleotide + UDP-N-acetyl-D-mannosamine → 3 proton + 2 Nicotinamide adenine dinucleotide - reduced + UDP-N-acetyl-D-mannosaminouronate in the cytosol. UDP-N-acetyl-D-mannosamine oxidoreductase (EC 1.1.1.336), encoded by ECP02999177_RS21095. MetaNetX MNXR55975.
- UDP-N-acetyl-alpha-D-glucosamine(2-) ⇌ UDP-N-acetyl-D-galactosamine(2-) in the cytosol. UDP-N-Acetylglucosamine 4-Epimerase (EC 5.1.3.7), encoded by ECP02999177_RS04110 or (ECP02999177_RS04110 or ECP02999177_RS11845). MetaNetX MNXR55978.
- (R)-3-Hydroxytetradecanoyl-[acyl-carrier protein] + UDP-N-acetyl-alpha-D-glucosamine(2-) ⇌ acyl carrier protein + UDP-3-O-(3-hydroxytetradecanoyl)-N-acetylglucosamine in the cytosol. UDP-N-acetylglucosamine acyltransferase (EC 2.3.1.129), encoded by ECP02999177_RS00890. MetaNetX MNXR38095.
- Phosphoenolpyruvate + UDP-N-acetyl-alpha-D-glucosamine(2-) ⇌ hydrogenphosphate + UDP-N-acetyl-3-O-(1-carboxyvinyl)-D-glucosamine in the cytosol. UDP-N-acetylglucosamine 1-carboxyvinyltransferase (EC 2.5.1.7), encoded by ECP02999177_RS17885. MetaNetX MNXR55980.

Genes: ECP02999177_RS18035, ECP02999177_RS03495, ECP02999177_RS18025, ECP02999177_RS23955, ECP02999177_RS18020, ECP02999177_RS03500, 1116053.3.4121.peg, ECP02999177_RS21095, ECP02999177_RS21090, ECP02999177_RS04110, ECP02999177_RS11845, ECP02999177_RS00890, ECP02999177_RS17885, 1116053.3.4122_5_4.peg